One subsystem of P2_A11 (Mvgnu/glyclact), a genome-scale metabolic model of an organism or community that the file does not name: 3 reactions and 1 gene.
The model file names no subsystems; reactions are grouped by the subsystem or pathway that their identifiers have in BiGG, VMH, KEGG or MetaCyc, so a group may be only a fragment of its pathway.

1. PHHL2
   Phosphonoacetaldehyde + H2O + H+ + NAD+ → NADH + Phosphonoacetate  (cytosol)

2. PHHL
   H2O + Phosphonoacetate ⇌ Acetate + 3 H+ + Phosphate  (cytosol)
   Genes: BBACCPMK_01805

3. PHNO
   H2O + NAD+ + Phosphonate ⇌ 3 H+ + NADH + Phosphate  (cytosol)

Subsystem: Phosphonate and phosphate metabolism